Nicotinate and nicotinamide metabolism - Salmonella enterica subsp. enterica serovar Tennessee
KEGG pathway senc00760
Organism: Salmonella enterica subsp. enterica serovar Tennessee (Prokaryotes > Bacteria > Enterobacteria > Salmonella)
Derived from the reference map by orthology, which does not show that the pathway is active here.
Class: Metabolism > Metabolism of cofactors and vitamins

NAD biosynthesis, aspartate => quinolinate => NAD (module M00115, complete in this genome)
1) L-Aspartate => Iminoaspartate. L-Aspartate + Oxygen <=> Iminoaspartate + Hydrogen peroxide (R00481, EC 1.4.3.16). Catalysed by L-aspartate oxidase: SEET0819_20390.
2) Iminoaspartate => Quinolinate. Quinolinate + 2 H2O + Orthophosphate <=> Iminoaspartate + Glycerone phosphate (R04292, EC 2.5.1.72). Catalysed by quinolinate synthase: SEET0819_10720.
3) Quinolinate => Nicotinate D-ribonucleotide. Nicotinate D-ribonucleotide + Diphosphate + CO2 <=> Quinolinate + 5-Phospho-alpha-D-ribose 1-diphosphate (R03348, EC 2.4.2.19). Catalysed by nicotinate-nucleotide pyrophosphorylase (carboxylating): SEET0819_07610.
4) Nicotinate D-ribonucleotide <=> Deamino-NAD+. ATP + Nicotinate D-ribonucleotide <=> Diphosphate + Deamino-NAD+ (R03005, EC 2.7.7.1, 2.7.7.18). Catalysed by nicotinate-nucleotide adenylyltransferase: SEET0819_10195; HTH-type transcriptional regulator, transcriptional repressor of NAD biosynthesis genes: SEET0819_06810.
5) Deamino-NAD+ => NAD+. ATP + Deamino-NAD+ + Ammonia <=> AMP + Diphosphate + NAD+ (R00189, EC 6.3.1.5). Catalysed by NAD+ synthase: nadE (SEET0819_13200).

Further reactions
  Succinate semialdehyde => Succinate. Succinate semialdehyde + NAD+ + H2O <=> Succinate + NADH + H+ (R00713, EC 1.2.1.16, 1.2.1.24). Catalysed by succinate-semialdehyde dehydrogenase / glutarate-semialdehyde dehydrogenase: SEET0819_06515, gabD (SEET0819_20765); succinate-semialdehyde dehydrogenase: SEET0819_14290.
  Succinate semialdehyde => Succinate. Succinate semialdehyde + NADP+ + H2O <=> Succinate + NADPH + H+ (R00714, EC 1.2.1.16, 1.2.1.79). Catalysed by succinate-semialdehyde dehydrogenase / glutarate-semialdehyde dehydrogenase: SEET0819_06515, gabD; succinate-semialdehyde dehydrogenase: SEET0819_14290.
  Nicotinate D-ribonucleotide <=> Nicotinate. Nicotinate D-ribonucleotide + Diphosphate + ADP + Orthophosphate <=> Nicotinate + 5-Phospho-alpha-D-ribose 1-diphosphate + ATP + H2O + H+ (R01724, EC 6.3.4.21). Catalysed by nicotinate phosphoribosyltransferase: SEET0819_11935.
  Nicotinate D-ribonucleotide => Nicotinate D-ribonucleoside. Nicotinate D-ribonucleotide + H2O <=> Nicotinate D-ribonucleoside + Orthophosphate (R03346, EC 3.1.3.5). Catalysed by 5'-nucleotidase: SEET0819_10375; 5'/3'-nucleotidase: surE (SEET0819_21470); 5'-nucleotidase / UDP-sugar diphosphatase: ushA (SEET0819_09425).
  Nicotinate D-ribonucleoside <=> Nicotinate. Nicotinate D-ribonucleoside + Orthophosphate <=> Nicotinate + alpha-D-Ribose 1-phosphate + H+ (R02295, EC 2.4.2.1). Catalysed by purine-nucleoside phosphorylase: SEET0819_19560; purine-nucleoside phosphorylase: deoD (SEET0819_06760).
  Deamino-NAD+ => Nicotinate D-ribonucleotide. Deamino-NAD+ + H2O <=> AMP + Nicotinate D-ribonucleotide (R03004, EC 3.6.1.22, 3.6.1.9). Catalysed by NAD+ diphosphatase: nudC (SEET0819_04625); nucleoside triphosphate diphosphatase: mazG (SEET0819_21605).
  Nicotinamide => Nicotinate. Nicotinamide + H2O <=> Nicotinate + Ammonia (R01268, EC 3.5.1.19). Catalysed by nicotinamidase/pyrazinamidase: SEET0819_13115.
  NAD+ => Nicotinamide D-ribonucleotide. NAD+ + H2O <=> AMP + Nicotinamide D-ribonucleotide (R00103, EC 3.6.1.22, 3.6.1.9). Catalysed by NAD+ diphosphatase: nudC; nucleoside triphosphate diphosphatase: mazG.
  Nicotinamide D-ribonucleotide <=> NAD+. ATP + Nicotinamide D-ribonucleotide <=> Diphosphate + NAD+ (R00137, EC 2.7.7.1, 2.7.7.18). Catalysed by nicotinate-nucleotide adenylyltransferase: SEET0819_10195; HTH-type transcriptional regulator, transcriptional repressor of NAD biosynthesis genes: SEET0819_06810.
  NAD+ => NADP+. ATP + NAD+ <=> ADP + NADP+ (R00104, EC 2.7.1.23). Catalysed by NAD+ kinase: ppnK (SEET0819_20590).
  NAD+ <=> NADP+. NADPH + NAD+ <=> NADP+ + NADH (R00112, EC 1.6.1.1). Catalysed by NAD(P) transhydrogenase: SEET0819_04440.
  NAD+ => Nicotinamide. NAD+ + Histone N6-acetyl-L-lysine + H2O <=> Nicotinamide + Histone-L-lysine + O-Acetyl-ADP-ribose + H+ (R10633, EC 2.3.1.286). Catalysed by NAD-dependent protein deacetylase/lipoamidase: SEET0819_12750.
  NAD+ => Nicotinamide. NAD+ + Protein N6-acetyl-L-lysine + H2O <=> Nicotinamide + Protein lysine + O-Acetyl-ADP-ribose + H+ (R10634, EC 2.3.1.286). Catalysed by NAD-dependent protein deacetylase/lipoamidase: SEET0819_12750.
  NAD+ <=> NADP+. NADPH + NAD+ + H+ <=> NADP+ + NADH + H+ (R13176, EC 7.1.1.1). Catalysed by proton-translocating NAD(P)+ transhydrogenase subunit alpha: pntA (SEET0819_14055); proton-translocating NAD(P)+ transhydrogenase subunit beta: pntB (SEET0819_14060).
  Nicotinamide D-ribonucleotide => Nicotinate D-ribonucleotide. Nicotinamide D-ribonucleotide + H2O <=> Nicotinate D-ribonucleotide + Ammonia (R02322, EC 3.5.1.42). Catalysed by nicotinamide-nucleotide amidase: SEET0819_20965.
  Nicotinamide D-ribonucleotide => Nicotinamide-beta-riboside. Nicotinamide D-ribonucleotide + H2O <=> Nicotinamide-beta-riboside + Orthophosphate (R02323, EC 3.1.3.5). Catalysed by 5'-nucleotidase: SEET0819_10375; 5'/3'-nucleotidase: surE; 5'-nucleotidase / UDP-sugar diphosphatase: ushA.
  Nicotinamide-beta-riboside <=> Nicotinamide. Nicotinamide-beta-riboside + Orthophosphate <=> Nicotinamide + alpha-D-Ribose 1-phosphate (R02294, EC 2.4.2.1). Catalysed by purine-nucleoside phosphorylase: SEET0819_19560; purine-nucleoside phosphorylase: deoD.
  Nicotinamide-beta-riboside => Nicotinamide D-ribonucleotide. ATP + Nicotinamide-beta-riboside <=> ADP + Nicotinamide D-ribonucleotide (R02324, EC 2.7.1.22). Catalysed by HTH-type transcriptional regulator, transcriptional repressor of NAD biosynthesis genes: SEET0819_06810.

Modules complete in this genome
  NAD biosynthesis, aspartate => quinolinate => NAD (M00115)
